Cofactor and Prosthetic Group Biosynthesis in Escherichia coli str. K-12 substr. MG1655 (part 1 of 2)
Subsystem of iML1515_NMN_ED_anaerobic (SystemsBioinformatics/CatProductsAnalysis), a genome-scale metabolic model of Escherichia coli str. K-12 substr. MG1655. It holds 221 reactions and 186 genes.
The model file names no subsystems; reactions are grouped by the subsystem or pathway that their identifiers have in BiGG, VMH, KEGG or MetaCyc, so a group may be only a fragment of its pathway.

1. 3,4-Dihydroxy-2-butanone-4-phosphate synthase, EC 4.1.99.12
   D-Ribulose 5-phosphate => 3,4-dihydroxy-2-butanone 4-phosphate + Formate + H+  (cytosol)
   Genes: ribB [b3041]

2. Riboflavin synthase, EC 2.5.1.9, 2.5.1.78
   4-(1-D-Ribitylamino)-5-aminouracil + 3,4-dihydroxy-2-butanone 4-phosphate => 6,7-Dimethyl-8-(1-D-ribityl)lumazine + 2 H2O + Phosphate  (cytosol)
   Genes: ribE [b0415]

3. Riboflavin synthase, EC 2.5.1.9
   2 6,7-Dimethyl-8-(1-D-ribityl)lumazine => 4-(1-D-Ribitylamino)-5-aminouracil + Riboflavin  (cytosol)
   Genes: ribC [b1662]

4. Riboflavin kinase, EC 2.7.1.26
   ATP + Riboflavin => ADP + FMN + H+  (cytosol)
   Genes: ribF [b0025]

5. FMN adenylyltransferase, EC 2.7.7.2
   ATP + FMN + H+ => Flavin adenine dinucleotide oxidized + Diphosphate  (cytosol)
   Genes: ribF [b0025]

6. FMN reductase, EC 1.5.1.38, 1.5.1.39, 1.5.1.-
   FMN + H+ + Nicotinamide adenine dinucleotide phosphate - reduced => Reduced FMN + Nicotinamide adenine dinucleotide phosphate  (cytosol)
   Genes: fre [b3844] or ssuE [b0937] or (cysJ [b2764] and cysI [b2763])

7. FMN reductase, EC 1.5.1.41, 1.5.1.42, 1.5.1.36, 1.5.1.39, 1.5.1.-
   FMN + H+ + Nicotinamide adenine dinucleotide - reduced => Reduced FMN + Nicotinamide adenine dinucleotide  (cytosol)
   Genes: ssuE [b0937] or fre [b3844]

8. Flavin reductase, EC 1.5.1.41, 1.5.1.30
   H+ + Nicotinamide adenine dinucleotide phosphate - reduced + Riboflavin => Nicotinamide adenine dinucleotide phosphate + Reduced riboflavin  (cytosol)
   Genes: fre [b3844] or (cysJ [b2764] and cysI [b2763])

9. Flavin reductase (NAD), EC 1.5.1.41, 1.5.1.36
   H+ + Nicotinamide adenine dinucleotide - reduced + Riboflavin => Nicotinamide adenine dinucleotide + Reduced riboflavin  (cytosol)
   Genes: fre [b3844]

10. Glutathione oxidoreductase, EC 1.8.1.7
   Oxidized glutathione + H+ + Nicotinamide adenine dinucleotide phosphate - reduced <=> 2 Reduced glutathione + Nicotinamide adenine dinucleotide phosphate  (cytosol)
   Genes: gor [b3500]

11. Formaldehyde glutathione ligase (spontaneous), EC 4.4.1.22
   Formaldehyde + Reduced glutathione <=> Hydroxymethylglutathione  (cytosol)
   Genes: none (spontaneous)

12. Formaldehyde dehydrogenase, EC 1.1.1.284
   Hydroxymethylglutathione + Nicotinamide adenine dinucleotide <=> S-Formylglutathione + H+ + Nicotinamide adenine dinucleotide - reduced  (cytosol)
   Genes: frmA [b0356]

13. S-Formylglutathione hydralase, EC 3.1.2.12
   S-Formylglutathione + H2O => Formate + Reduced glutathione + H+  (cytosol)
   Genes: yeiG [b2154] or frmB [b0355]

14. NAD diphosphatase, EC 3.6.1.22, 3.6.1.9
   H2O + Nicotinamide adenine dinucleotide => AMP + 2 H+ + NMN  (cytosol)
   Genes: nudC [b3996] or ligA [b2411]

15. Nicotinamide-nucleotide adenylyltransferase, EC 2.7.7.18, 2.7.7.1
   ATP + H+ + NMN => Nicotinamide adenine dinucleotide + Diphosphate  (cytosol)
   Genes: nadR [b4390] or nadD [b0639]

16. Nicotinamide-nucleotide amidase, EC 3.5.1.42
   H2O + NMN => Ammonium + Nicotinate D-ribonucleotide  (cytosol)
   Genes: pncC [b2700]

17. Nicotinate-nucleotide dimethylbenzimidazole phosphoribosyltransferase, EC 2.4.2.21
   5,6-Dimethylbenzimidazole + Nicotinate D-ribonucleotide => N1-(5-Phospho-alpha-D-ribosyl)-5,6-dimethylbenzimidazole + H+ + Nicotinate  (cytosol)
   Genes: cobT [b1991]

18. Alpha-ribazole 5-phosphate phosphatase, EC 3.1.3.73
   N1-(5-Phospho-alpha-D-ribosyl)-5,6-dimethylbenzimidazole + H2O => Phosphate + N1-(alpha-D-ribosyl)-5,6-dimethylbenzimidazole  (cytosol)
   Genes: cobC [b0638]

19. Adenosylcobalamin 5'-phosphate synthase, EC 2.7.8.26
   Adenosine-GDP-cobinamide + N1-(alpha-D-ribosyl)-5,6-dimethylbenzimidazole => Adenosylcobalamin + GMP + H+  (cytosol)
   Genes: cobS [b1992]

20. Cob(I)alamin adenosyltransferase, EC 2.5.1.17
   ATP + Cob(I)alamin + H+ <=> Adenosylcobalamin + Inorganic triphosphate  (cytosol)
   Genes: btuR [b1270]

21. Cobinamide adenyltransferase, EC 2.5.1.17
   ATP + Cobinamide + H+ <=> Adenosyl cobinamide + Inorganic triphosphate  (cytosol)
   Genes: btuR [b1270]

22. Adenosyl cobinamide kinase, EC 2.7.1.156
   Adenosyl cobinamide + ATP => Adenosyl cobinamide phosphate + ADP + H+  (cytosol)
   Genes: cobU [b1993]

23. Adenosyl cobinamide phosphate guanyltransferase, EC 2.7.7.62
   Adenosyl cobinamide phosphate + GTP + H+ => Adenosine-GDP-cobinamide + Diphosphate  (cytosol)
   Genes: cobU [b1993]

24. Nicotinic acid mononucleotide pyrophosphorylase, EC 6.3.4.21
   ATP + H2O + Nicotinate + 5-Phospho-alpha-D-ribose 1-diphosphate => ADP + Nicotinate D-ribonucleotide + Phosphate + Diphosphate  (cytosol)
   Genes: pncB [b0931]

25. NMN nucleosidase, EC 3.2.2.14
   H2O + NMN => H+ + Nicotinamide + Alpha-D-Ribose 5-phosphate  (cytosol)

26. Nicotinamidase, EC 3.5.1.19
   H2O + Nicotinamide => Nicotinate + Ammonium  (cytosol)
   Genes: pncA [b1768]

27. Hydroxymethylpyrimidine kinase (ATP), EC 2.7.1.49
   4-Amino-5-hydroxymethyl-2-methylpyrimidine + ATP => 4-Amino-2-methyl-5-phosphomethylpyrimidine + ADP + H+  (cytosol)
   Genes: thiD [b2103] or pdxK [b2418]

28. Phosphomethylpyrimidine kinase, EC 2.7.4.7
   4-Amino-2-methyl-5-phosphomethylpyrimidine + ATP => 2-Methyl-4-amino-5-hydroxymethylpyrimidine diphosphate + ADP  (cytosol)
   Genes: thiD [b2103]

29. Thiamine-phosphate diphosphorylase, EC 2.5.1.3
   2-Methyl-4-amino-5-hydroxymethylpyrimidine diphosphate + 4-Methyl-5-(2-phosphoethyl)-thiazole + H+ => Diphosphate + Thiamin monophosphate  (cytosol)
   Genes: thiE [b3993]

30. Thiamine-phosphate kinase, EC 2.7.4.16
   ATP + Thiamin monophosphate => ADP + Thiamine diphosphate  (cytosol)
   Genes: thiL [b0417]

31. Thiamin pyrophosphatase, EC 3.6.1.-, 3.6.1.15
   H2O + Thiamine diphosphate => H+ + Phosphate + Thiamin monophosphate  (cytosol)
   Genes: nudJ [b1134]

32. ThDP adenylyl transferase, EC 2.7.7
   ADP + H+ + Thiamine diphosphate => Adenosine thiamine triphosphate + Phosphate  (cytosol)

33. 2-Methyl-4-amino-5-hydroxymethylpyrimidine diphosphatase
   2-Methyl-4-amino-5-hydroxymethylpyrimidine diphosphate + H2O => 4-Amino-2-methyl-5-phosphomethylpyrimidine + H+ + Phosphate  (cytosol)
   Genes: cof [b0446] or nudJ [b1134]

34. NAD kinase, EC 2.7.1.23
   ATP + Nicotinamide adenine dinucleotide => ADP + H+ + Nicotinamide adenine dinucleotide phosphate  (cytosol)
   Genes: nadK [b2615]

35. Isochorismate synthase, EC 5.4.4.2
   Chorismate <=> Isochorismate  (cytosol)
   Genes: menF [b2265]

36. Isochorismatase, EC 3.3.2.1
   H2O + Isochorismate => 2,3-Dihydro-2,3-dihydroxybenzoate + Pyruvate  (cytosol)
   Genes: entB [b0595]

37. 2,3-dihydro-2,3-dihydroxybenzoate dehydrogenase, EC 1.3.1.28
   2,3-Dihydro-2,3-dihydroxybenzoate + Nicotinamide adenine dinucleotide <=> 2,3-Dihydroxybenzoate + H+ + Nicotinamide adenine dinucleotide - reduced  (cytosol)
   Genes: entA [b0596]

38. 2,3-dihydroxybenzoate adenylate synthase, EC 2.7.7.58
   2,3-Dihydroxybenzoate + ATP + H+ => (2,3-Dihydroxybenzoyl)adenylate + Diphosphate  (cytosol)
   Genes: entE [b0594]

39. Enterochelin synthase
   3 (2,3-Dihydroxybenzoyl)adenylate + 3 L-seryl-AMP => 6 AMP + Enterochelin + 9 H+  (cytosol)
   Genes: entD [b0583]

40. 1-deoxy-D-xylulose 5-phosphate synthase, EC 2.2.1.7
   Glyceraldehyde 3-phosphate + H+ + Pyruvate => CO2 + 1-deoxy-D-xylulose 5-phosphate  (cytosol)
   Genes: dxs [b0420]

41. 1-deoxy-D-xylulose reductoisomerase, EC 1.1.1.267
   1-deoxy-D-xylulose 5-phosphate + H+ + Nicotinamide adenine dinucleotide phosphate - reduced => 2-C-methyl-D-erythritol 4-phosphate + Nicotinamide adenine dinucleotide phosphate  (cytosol)
   Genes: dxr [b0173]

42. 2-C-methyl-D-erythritol 4-phosphate cytidylyltransferase, EC 2.7.7.60
   2-C-methyl-D-erythritol 4-phosphate + CTP + H+ => 4-(cytidine 5'-diphospho)-2-C-methyl-D-erythritol + Diphosphate  (cytosol)
   Genes: ispD [b2747]

43. 4-(cytidine 5'-diphospho)-2-C-methyl-D-erythritol kinase, EC 2.7.1.148
   4-(cytidine 5'-diphospho)-2-C-methyl-D-erythritol + ATP => 2-phospho-4-(cytidine 5'-diphospho)-2-C-methyl-D-erythritol + ADP + H+  (cytosol)
   Genes: ispE [b1208]

44. 2-C-methyl-D-erythritol 2,4-cyclodiphosphate synthase, EC 4.6.1.12
   2-phospho-4-(cytidine 5'-diphospho)-2-C-methyl-D-erythritol => 2-C-methyl-D-erythritol 2,4-cyclodiphosphate + CMP  (cytosol)
   Genes: ispF [b2746]

45. 2C-methyl-D-erythritol 2,4 cyclodiphosphate dehydratase
   2-C-methyl-D-erythritol 2,4-cyclodiphosphate + 2 Flavodoxin reduced + H+ => 2 Flavodoxin semi oxidized + 1-hydroxy-2-methyl-2-(E)-butenyl 4-diphosphate + H2O  (cytosol)
   Genes: (ispG [b2515] and fldB [b2895]) or (ispG [b2515] and fldA [b0684])

46. 1-hydroxy-2-methyl-2-(E)-butenyl 4-diphosphate reductase (dmpp), EC 1.17.1.2
   1-hydroxy-2-methyl-2-(E)-butenyl 4-diphosphate + H+ + Nicotinamide adenine dinucleotide - reduced => Dimethylallyl diphosphate + H2O + Nicotinamide adenine dinucleotide  (cytosol)
   Genes: ispH [b0029]

47. Dimethylallyltranstransferase, EC 2.5.1.1
   Dimethylallyl diphosphate + Isopentenyl diphosphate => Geranyl diphosphate + Diphosphate  (cytosol)
   Genes: ispA [b0421]

48. Geranyltranstransferase, EC 2.5.1.10
   Geranyl diphosphate + Isopentenyl diphosphate => Farnesyl diphosphate + Diphosphate  (cytosol)
   Genes: ispA [b0421]

49. Undecaprenyl diphosphate synthase, EC 2.5.1.31
   Farnesyl diphosphate + 8 Isopentenyl diphosphate => 8 Diphosphate + Undecaprenyl diphosphate  (cytosol)
   Genes: ispU [b0174]

50. Heme O synthase, EC 2.5.1.-
   Farnesyl diphosphate + H2O + Protoheme => Heme O + Diphosphate  (cytosol)
   Genes: cyoE [b0428]

51. Octaprenyl pyrophosphate synthase, EC 2.5.1.90
   Farnesyl diphosphate + 5 Isopentenyl diphosphate => All-trans-Octaprenyl diphosphate + 5 Diphosphate  (cytosol)
   Genes: ispB [b3187]

52. Hydroxybenzoate octaprenyltransferase, EC 2.5.1.39
   4-Hydroxybenzoate + All-trans-Octaprenyl diphosphate => 3-Octaprenyl-4-hydroxybenzoate + Diphosphate  (cytosol)
   Genes: ubiA [b4040]

53. Octaprenyl-hydroxybenzoate decarboxylase, EC 4.1.1.98
   3-Octaprenyl-4-hydroxybenzoate + H+ => 2-Octaprenylphenol + CO2  (cytosol)
   Genes: ubiD [b3843]

54. 2-Octaprenylphenol hydroxylase (anaerobic)
   2-Octaprenylphenol + 2 ATP + 3 H2O + Nicotinamide adenine dinucleotide => 2-Octaprenyl-6-hydroxyphenol + 2 ADP + 3 H+ + Nicotinamide adenine dinucleotide - reduced + 2 Phosphate  (cytosol)

55. 2-octaprenyl-6-hydroxyphenol methylase, EC 2.1.1.222
   2-Octaprenyl-6-hydroxyphenol + S-Adenosyl-L-methionine => 2-Octaprenyl-6-methoxyphenol + S-Adenosyl-L-homocysteine + H+  (cytosol)
   Genes: ubiG [b2232]

56. 2-octaprenyl-6-methoxyphenol hydroxylase (NADPH)
   2-Octaprenyl-6-methoxyphenol + H+ + Nicotinamide adenine dinucleotide phosphate - reduced + O2 => 2-Octaprenyl-6-methoxy-1,4-benzoquinol + H2O + Nicotinamide adenine dinucleotide phosphate  (cytosol)
   Genes: ubiH [b2907]

57. 2-Octaprenyl-6-methoxy-benzoquinol methylase, EC 2.1.1.201
   2-Octaprenyl-6-methoxy-1,4-benzoquinol + S-Adenosyl-L-methionine => 2-Octaprenyl-3-methyl-6-methoxy- 1,4-benzoquinol + S-Adenosyl-L-homocysteine + H+  (cytosol)
   Genes: ubiE [b3833]

58. 2-Octaprenyl-3-methyl-6-methoxy-1,4-benzoquinol hydroxylase (anaerobic)
   2-Octaprenyl-3-methyl-6-methoxy- 1,4-benzoquinol + 2 ATP + 3 H2O + Nicotinamide adenine dinucleotide => 2-Octaprenyl-3-methyl-5-hydroxy-6-methoxy-1,4-benzoquinol + 2 ADP + 3 H+ + Nicotinamide adenine dinucleotide - reduced + 2 Phosphate  (cytosol)

59. 3-Dimethylubiquinonol 3-methyltransferase, EC 2.1.1.64
   2-Octaprenyl-3-methyl-5-hydroxy-6-methoxy-1,4-benzoquinol + S-Adenosyl-L-methionine => S-Adenosyl-L-homocysteine + H+ + Ubiquinol-8  (cytosol)
   Genes: ubiG [b2232]

60. 2-Octaprenyl-3-methyl-6-methoxy-1,4-benzoquinol hydroxylase (NADPHl)
   2-Octaprenyl-3-methyl-6-methoxy- 1,4-benzoquinol + H+ + Nicotinamide adenine dinucleotide phosphate - reduced + O2 => 2-Octaprenyl-3-methyl-5-hydroxy-6-methoxy-1,4-benzoquinol + H2O + Nicotinamide adenine dinucleotide phosphate  (cytosol)
   Genes: ubiF [b0662]

61. 2-Octaprenylphenol hydroxylase (NADPH)
   2-Octaprenylphenol + H+ + Nicotinamide adenine dinucleotide phosphate - reduced + O2 => 2-Octaprenyl-6-hydroxyphenol + H2O + Nicotinamide adenine dinucleotide phosphate  (cytosol)
   Genes: ubiI [b2906]

62. 1,4-dihydroxy-2-naphthoate octaprenyltransferase, EC 2.5.1.74
   1,4-Dihydroxy-2-naphthoate + H+ + All-trans-Octaprenyl diphosphate => 2-Demethylmenaquinol 8 + CO2 + Diphosphate  (cytosol)
   Genes: menA [b3930]

63. S-adenosylmethione:2-demthylmenaquinole methyltransferase (menaquinone 8), EC 2.1.1.163
   2-Demethylmenaquinol 8 + S-Adenosyl-L-methionine => S-Adenosyl-L-homocysteine + H+ + Menaquinol 8  (cytosol)
   Genes: ubiE [b3833]

64. Isopentenyl-diphosphate D-isomerase, EC 5.3.3.2
   Isopentenyl diphosphate <=> Dimethylallyl diphosphate  (cytosol)
   Genes: idi [b2889]

65. 1-hydroxy-2-methyl-2-(E)-butenyl 4-diphosphate reductase (ipdp), EC 1.17.1.2
   1-hydroxy-2-methyl-2-(E)-butenyl 4-diphosphate + H+ + Nicotinamide adenine dinucleotide - reduced => H2O + Isopentenyl diphosphate + Nicotinamide adenine dinucleotide  (cytosol)
   Genes: ispH [b0029]

66. Pyridoxine 5'-phosphate synthase
   1-deoxy-D-xylulose 5-phosphate + Nicotinamide adenine dinucleotide + O-Phospho-4-hydroxy-L-threonine => CO2 + 2 H2O + H+ + Nicotinamide adenine dinucleotide - reduced + Pyridoxine 5'-phosphate + Phosphate  (cytosol)
   Genes: pdxJ [b2564] and pdxA [b0052]

67. Pyridoxine 5-phosphate phosphatase, EC 3.1.3.74
   H2O + Pyridoxine 5'-phosphate => Phosphate + Pyridoxine  (cytosol)
   Genes: ybhA [b0766]

68. Pyridoxine kinase, EC 2.7.1.35
   ATP + Pyridoxine => ADP + H+ + Pyridoxine 5'-phosphate  (cytosol)
   Genes: pdxK [b2418]

69. Pyridoxine 5'-phosphate oxidase, EC 1.4.3.5
   O2 + Pyridoxine 5'-phosphate => Hydrogen peroxide + Pyridoxal 5'-phosphate  (cytosol)
   Genes: pdxH [b1638]

70. Alanine transaminase
   L-Alanine + Pyridoxal 5'-phosphate => Pyridoxamine 5'-phosphate + Pyruvate  (cytosol)
   Genes: ltaE [b0870] or glyA [b2551]

71. Pyridoxamine 5'-phosphate oxidase, EC 1.4.3.5
   H2O + O2 + Pyridoxamine 5'-phosphate => Hydrogen peroxide + Ammonium + Pyridoxal 5'-phosphate  (cytosol)
   Genes: pdxH [b1638]

72. D-alanine transaminase
   D-Alanine + Pyridoxal 5'-phosphate => Pyridoxamine 5'-phosphate + Pyruvate  (cytosol)
   Genes: glyA [b2551] or ltaE [b0870]

73. Hypothetical enyme, EC 3.1.3.74
   H2O + Pyridoxamine 5'-phosphate => Phosphate + Pyridoxamine  (cytosol)

74. Pyridoxamine kinase, EC 2.7.1.35
   ATP + Pyridoxamine => ADP + H+ + Pyridoxamine 5'-phosphate  (cytosol)
   Genes: pdxK [b2418]

75. Pyridoxal 5-phosphate phosphatase, EC 3.1.3.74
   H2O + Pyridoxal 5'-phosphate => Phosphate + Pyridoxal  (cytosol)
   Genes: cof [b0446] or yigL [b3826] or ybhA [b0766] or umpH [b0675]

76. Pyridoxal kinase, EC 2.7.1.35
   ATP + Pyridoxal => ADP + H+ + Pyridoxal 5'-phosphate  (cytosol)
   Genes: pdxK [b2418] or pdxY [b1636]

77. Pyridoxine 5'-phosphate oxidase (anaerboic
   Nicotinamide adenine dinucleotide + Pyridoxine 5'-phosphate => H+ + Nicotinamide adenine dinucleotide - reduced + Pyridoxal 5'-phosphate  (cytosol)

78. Thiazole phosphate synthesis
   ATP + Dehydroglycine + 1-deoxy-D-xylulose 5-phosphate + H+ + IscS with bound sulfur + Nicotinamide adenine dinucleotide phosphate - reduced => 4-Methyl-5-(2-phosphoethyl)-thiazole + AMP + CO2 + 2 H2O + IscS sulfur acceptor protein + Nicotinamide adenine dinucleotide phosphate + Diphosphate  (cytosol)
   Genes: thiI [b0423] and thiH [b3990] and iscS [b2530] and thiF [b3992] and thiS [b4407]

79. ISC Cysteine desulfuration
   L-Cysteine + IscS sulfur acceptor protein => L-Alanine + IscS with bound sulfur  (cytosol)
   Genes: iscS [b2530]

80. 8-amino-7-oxononanoate synthase, EC 2.3.1.47
   L-Alanine + Pimeloyl-[acyl-carrier protein] => 8-Amino-7-oxononanoate + Acyl carrier protein + CO2  (cytosol)
   Genes: bioF [b0776]

81. Adenosylmethionine-8-amino-7-oxononanoate transaminase, EC 2.6.1.62
   8-Amino-7-oxononanoate + S-Adenosyl-L-methionine <=> S-Adenosyl-4-methylthio-2-oxobutanoate + 7,8-Diaminononanoate  (cytosol)
   Genes: bioA [b0774]

82. Dethiobiotin synthase, EC 6.3.3.3
   ATP + CO2 + 7,8-Diaminononanoate => ADP + Dethiobiotin + 3 H+ + Phosphate  (cytosol)
   Genes: bioD [b0778]

83. Biotin synthase
   [2Fe-2S] iron-sulfur cluster + S-Adenosyl-L-methionine + Dethiobiotin => [2Fe-1S] desulfurated iron-sulfur cluster + Biotin + 5'-Deoxyadenosine + H+ + L-Methionine  (cytosol)
   Genes: bioB [b0775]

84. SUF [2Fe-2S] regeneration
   [2Fe-1S] desulfurated iron-sulfur cluster + ATP + H2O + SufBCD scaffold complex + SufSE with bound sulfur => ADP + 5 H+ + Phosphate + SufBCD with bound [2Fe-2S] cluster + SufSE sulfur acceptor complex  (cytosol)
   Genes: sufS [b1680] and sufE [b1679] and sufC [b1682] and sufD [b1681] and sufB [b1683]

85. SUF [2Fe-2S] Transfer
   4 H+ + SufBCD with bound [2Fe-2S] cluster => [2Fe-2S] iron-sulfur cluster + SufBCD scaffold complex  (cytosol)
   Genes: sufC [b1682] and sufD [b1681] and sufA [b1684] and sufB [b1683]

86. SUF [2Fe-2S] Synthesis
   ATP + Flavin adenine dinucleotide reduced + 2 Fe2+ + H2O + SufBCD scaffold complex + 2 SufSE with bound sulfur => ADP + Flavin adenine dinucleotide oxidized + 7 H+ + Phosphate + SufBCD with bound [2Fe-2S] cluster + 2 SufSE sulfur acceptor complex  (cytosol)
   Genes: sufS [b1680] and sufB [b1683] and sufD [b1681] and sufC [b1682] and sufE [b1679]

87. SUF [2Fe-2S] Synthesis II
   ATP + Flavin adenine dinucleotide reduced + 2 Fe2+ + H2O + SufBCD with bound [2Fe-2S] cluster + 2 SufSE with bound sulfur => ADP + Flavin adenine dinucleotide oxidized + 7 H+ + Phosphate + SufBCD with two bound [2Fe-2S] clusters + 2 SufSE sulfur acceptor complex  (cytosol)
   Genes: sufS [b1680] and sufB [b1683] and sufD [b1681] and sufC [b1682] and sufE [b1679]

88. SUF [4Fe-4S] Reduction
   Flavin adenine dinucleotide reduced + 2 H+ + SufBCD with two bound [2Fe-2S] clusters => Flavin adenine dinucleotide oxidized + SufBCD with bound [4Fe-4S] cluster  (cytosol)
   Genes: sufC [b1682] and sufD [b1681] and sufB [b1683]

89. SUF [4Fe-4S] Transfer
   4 H+ + SufBCD with bound [4Fe-4S] cluster => [4Fe-4S] iron-sulfur cluster + SufBCD scaffold complex  (cytosol)
   Genes: sufC [b1682] and sufD [b1681] and sufA [b1684] and sufB [b1683]

90. Lipoate synthase
   [4Fe-4S] iron-sulfur cluster + 2 S-Adenosyl-L-methionine + H+ + Nicotinamide adenine dinucleotide + Octanoate (protein bound) => [2Fe-2S] iron-sulfur cluster + 2 5'-Deoxyadenosine + 2 Fe2+ + Lipoate (protein bound) + 2 L-Methionine + Nicotinamide adenine dinucleotide - reduced  (cytosol)
   Genes: lipA [b0628]

91. 5'-deoxyadenosine nuclosidase
   5'-Deoxyadenosine + H2O => 5'-deoxyribose + Adenine  (cytosol)
   Genes: mtn [b0159]

92. Ferrochelatase, EC 4.99.1.1
   Fe2+ + Protoporphyrin => 2 H+ + Protoheme  (cytosol)
   Genes: hemH [b0475] or yfeX [b2431] or efeB [b1019]

93. Sirohydrochlorin ferrochelatase, EC 4.99.1.4
   Fe2+ + Sirohydrochlorin => 3 H+ + Siroheme  (cytosol)
   Genes: cysG [b3368]

94. ISC [2Fe-2S] Synthesis
   Flavin adenine dinucleotide reduced + 2 Fe2+ + 2 IscS with bound sulfur + IscU scaffold protein => Flavin adenine dinucleotide oxidized + 6 H+ + 2 IscS sulfur acceptor protein + IscU with bound [2Fe-2S] cluster  (cytosol)
   Genes: iscS [b2530] and iscU [b2529]

95. ISC [2Fe-2S] Transfer
   4 H+ + IscU with bound [2Fe-2S] cluster => [2Fe-2S] iron-sulfur cluster + IscU scaffold protein  (cytosol)
   Genes: iscU [b2529] and iscA [b2528]

96. ISC [2Fe-2S] regeneration
   [2Fe-1S] desulfurated iron-sulfur cluster + IscS with bound sulfur + IscU scaffold protein => 4 H+ + IscS sulfur acceptor protein + IscU with bound [2Fe-2S] cluster  (cytosol)
   Genes: iscU [b2529] and iscS [b2530]

97. ISC [2Fe-2S] Synthesis II
   Flavin adenine dinucleotide reduced + 2 Fe2+ + 2 IscS with bound sulfur + IscU with bound [2Fe-2S] cluster => Flavin adenine dinucleotide oxidized + 6 H+ + 2 IscS sulfur acceptor protein + IscU with two bound [2Fe-2S] clusters  (cytosol)
   Genes: iscS [b2530] and iscU [b2529]

98. ISC [4Fe-4S] Reduction
   Flavin adenine dinucleotide reduced + 2 H+ + IscU with two bound [2Fe-2S] clusters => Flavin adenine dinucleotide oxidized + IscU with bound [4Fe-4S] cluster  (cytosol)
   Genes: iscU [b2529]

99. ISC [4Fe-4S] Transfer
   4 H+ + IscU with bound [4Fe-4S] cluster => [4Fe-4S] iron-sulfur cluster + IscU scaffold protein  (cytosol)
   Genes: iscU [b2529] and iscA [b2528]

100. Iron-sulfur cluster damage (peroxide, spontaneous)
   2 [4Fe-4S] iron-sulfur cluster + Hydrogen peroxide + 2 H+ => 2 [3Fe-4S] damaged iron-sulfur cluster + 2 Iron (Fe3+) + 2 H2O  (cytosol)
   Genes: none (spontaneous)

101. Iron-sulfur cluster repair
   [3Fe-4S] damaged iron-sulfur cluster + Fe2+ => [4Fe-4S] iron-sulfur cluster  (cytosol)
   Genes: ytfE [b4209]

102. Iron-sulfur cluster damage (nitrous oxide, spontaneous)
   2 [4Fe-4S] iron-sulfur cluster + 2 H+ + 2 Nitric oxide => 2 [3Fe-4S] damaged iron-sulfur cluster + 2 Iron (Fe3+) + H2O + Nitrous oxide  (cytosol)
   Genes: none (spontaneous)

103. Fe(III) reduction
   Flavin adenine dinucleotide reduced + 2 Iron (Fe3+) => Flavin adenine dinucleotide oxidized + 2 Fe2+ + 2 H+  (cytosol)
   Genes: fre [b3844]

104. SUF Cysteine desulfuration
   L-Cysteine + SufSE sulfur acceptor complex => L-Alanine + SufSE with bound sulfur  (cytosol)
   Genes: sufS [b1680] and sufE [b1679]

105. MoaD sulfuration (nadh, assumed)
   IscS with bound sulfur + MoaD Protein with bound AMP + Nicotinamide adenine dinucleotide - reduced => AMP + IscS sulfur acceptor protein + MoaD Protein with thiocarboxylate + Nicotinamide adenine dinucleotide  (cytosol)
   Genes: moaD [b0784] and iscS [b2530]

106. Molybdopterin synthase
   Cyclic pyranopterin monophosphate + Copper + 2 MoaD Protein with thiocarboxylate => 5 H+ + 2 MoaD Protein with carboxylate + Molybdopterin  (cytosol)
   Genes: moaE [b0785] and moaD [b0784]